EMBL GEMs Lactobacillus kunkeei MP2: Carbohydrates and related molecules
Organism: Lactobacillus kunkeei MP2
6 reactions and 4 genes.
The model file names no subsystems; reactions are grouped by the subsystem or pathway that their identifiers have in BiGG, VMH, KEGG or MetaCyc, so a group may be only a fragment of its pathway.

1. Arabinose reductase (ARABRr), EC 1.1.1.2, 1.1.1.21
   L-Arabinose + H+ + NADPH <-> NADP+ + L Arabinitol  (cytosol)
   Genes: WP_034532430.1

2. Glyoxalate carboligase (GLXCBL), EC 4.1.1.47
   2 Glyoxylate + H+ -> CO2 + 2 Hydroxy 3 oxopropanoate  (cytosol)

3. 2 hydroxy 3 oxopropionate reductase  NAD (HOXPRx), EC 1.1.1, 1.1.1.60
   (R)-Glycerate + NAD+ <-> H+ + NADH + 2 Hydroxy 3 oxopropanoate  (cytosol)
   Genes: WP_034531431.1

4. Gluconokinase (GNKr), EC 2.7.1.12
   ATP + D Gluconate -> 6-Phospho-D-gluconate + ADP + H+  (cytosol)
   Genes: gntK [WP_034531577_1]

5. B phosphoglucomutase (PGMT_B), EC 5.4.2.6
   Beta D glucose 6 phosphate <-> Beta D Glucose 1 phosphate  (cytosol)
   Genes: WP_034530704.1

6. D sorbitol dehydrogenase (SORD_D), EC 1.1.99.21
   FAD + D-Sorbitol <-> FADH2 + L Sorbose  (cytosol)